AGORA 1.03 Clostridium tyrobutyricum DSM 2637 = ATCC 25755 = JCM 11008: Tryptophan metabolism
Organism: Clostridium tyrobutyricum DSM 2637 = ATCC 25755 = JCM 11008
10 reactions and 10 genes.

reaction | equation | compartment | EC | gene rule | PMID
Acetyl Coenzyme A C-Acetyltransferase | 2 Acetyl-CoA <-> Acetoacetyl-CoA + Coenzyme A | cytosol | 2.3.1.9 | (g.207086.CDS.19 or g.207086.CDS.660) or (g.207086.CDS.660 or g.207086.CDS.19) | -
anthranilate synthase | chorismate + L-glutamine -> anthranilate + L-glutamate(1-) + proton + pyruvate | cytosol | 4.1.3.27 | 1121342.3.peg.1487 or 1121342.3.peg.1488 | -
anthranilate phosphoribosyltransferase | anthranilate + 5-Phospho-alpha-D-ribose 1-diphosphate -> Diphosphate + N-(5-Phospho-D-ribosyl)anthranilate | cytosol | 2.4.2.18 | 1121342.3.peg.1486 | -
phosphoribosylanthranilate isomerase | N-(5-Phospho-D-ribosyl)anthranilate <-> 1-(2-Carboxyphenylamino)-1-deoxy-D-ribulose 5-phosphate | cytosol | 5.3.1.24 | 1121342.3.peg.1484 | -
indole-3-glycerol-phosphate synthase | 1-(2-Carboxyphenylamino)-1-deoxy-D-ribulose 5-phosphate + proton -> C-(3-Indolyl)-glycerol 3-phosphate + carbon dioxide + Water | cytosol | 4.1.1.48 | 1121342.3.peg.1485 | -
tryptophan synthase (indoleglycerol phosphate) | C-(3-Indolyl)-glycerol 3-phosphate + L-serine -> Glyceraldehyde 3-phosphate + Water + L-tryptophan | cytosol | 4.2.1.20 | 1121342.3.peg.1482 or 1121342.3.peg.1483 | -
tryptophan transaminase | 2-Oxoglutarate + L-tryptophan <-> L-glutamate(1-) + Indolepyruvate | cytosol | 2.6.1.27 | 1121342.4.peg.671 | -
tryptophan synthase (indoleglycerol phosphate) | C-(3-Indolyl)-glycerol 3-phosphate -> Glyceraldehyde 3-phosphate + Indole | cytosol | 4.1.2.8, 4.2.1.20 | 1121342.3.peg.1482 or 1121342.3.peg.1483 | -
tryptophan synthase (indole) | Indole + L-serine -> Water + L-tryptophan | cytosol | 4.2.1.122, 4.2.1.20 | 1121342.3.peg.1482 or 1121342.3.peg.1483 | -
anthranilate synthase 2 | chorismate + Ammonium -> anthranilate + Water + proton + pyruvate | cytosol | 4.1.3.27 | 1121342.3.peg.1487 or 1121342.3.peg.1488 | -